Histidine metabolism in Escherichia coli O157:H7 str. Sakai
Subsystem of Path2Models BMID000000141309, a genome-scale metabolic model of Escherichia coli O157:H7 str. Sakai. It holds 10 reactions and 16 genes.
The model assigns no subsystems; reactions are grouped by the KEGG pathway of their KEGG reaction, so a group may be only a fragment of its pathway. Arrows are two-way because the pipeline did not curate directions.

1. 1-(5-phospho-D-ribosyl)-ATP:diphosphate phospho-alpha-D-ribosyl-transferase (MNXR55088_i), EC 2.4.2.17
   ATP + 5-phosphoribosyl diphosphate <=> diphosphate(3-) + 1-(5-phospho-D-ribosyl)-ATP  (intracellular)
   Genes: ECs2820 or MetaCyc_GJFA_2784_MONOMER

2. Phosphoribosyl-ATP pyrophosphohydrolase (MNXR4426_i), EC 3.6.1.31
   H(+) + diphosphate(3-) + 1-(5-phosphoribosyl)-5'-AMP <=> 1-(5-phospho-D-ribosyl)-ATP + H2O  (intracellular)
   Genes: ECs2827 or MetaCyc_GJFA_2791_MONOMER

3. 5-Amino-2-oxopentanoate:2-oxoglutarate aminotransferase (MNXR31722_i), EC 2.6.1.9
   3-(imidazol-4-yl)-2-oxopropyl phosphate(2-) + L-glutamate <=> L-histidinol phosphate(1-) + 2-oxoglutarate  (intracellular)
   Genes: ECs2822 or MetaCyc_GJFA_2786_MONOMER

4. L-Histidinol-phosphate phosphohydrolase (MNXR2969_i), EC 3.1.3.15
   L-histidinol(1+) + phosphate <=> L-histidinol phosphate(1-) + H2O  (intracellular)
   Genes: ECs2823 or MetaCyc_GJFA_2787_MONOMER

5. D-erythro-1-(Imidazol-4-yl)glycerol 3-phosphate hydro-lyase (MNXR3090_i), EC 4.2.1.19
   3-(imidazol-4-yl)-2-oxopropyl phosphate(2-) + H2O <=> D-erythro-1-(imidazol-4-yl)glycerol 3-phosphate(2-)  (intracellular)
   Genes: ECs2823 or MetaCyc_GJFA_2787_MONOMER

6. R04558 (MNXR31741_i), EC 2.4.2.-, 4.1.3.-
   H(+) + D-erythro-1-(imidazol-4-yl)glycerol 3-phosphate(2-) + 5-amino-1-(5-phospho-D-ribosyl)imidazole-4-carboxamide(2-) + L-glutamate <=> 5-[(5-phospho-1-deoxy-D-ribulos-1-ylimino)methylamino]-1-(5-phospho-D-ribosyl)imidazole-4-carboxamide + L-glutamine zwitterion  (intracellular)
   Genes: ECs2826 or ECs2824 or MetaCyc_GJFA_2788_MONOMER or MetaCyc_GJFA_2790_MONOMER

7. N-(5'-Phospho-D-ribosylformimino)-5-amino-1- (5''-phospho-D-ribosyl)-4-imidazolecarboxamide ketol-isomerase (MNXR4439_i), EC 5.3.1.16
   1-(5-phospho-D-ribosyl)-5-[(5-phospho-D-ribosylamino)methylideneamino]imidazole-4-carboxamide(4-) <=> 5-[(5-phospho-1-deoxy-D-ribulos-1-ylimino)methylamino]-1-(5-phospho-D-ribosyl)imidazole-4-carboxamide  (intracellular)
   Genes: ECs2825 or MetaCyc_GJFA_2789_MONOMER

8. 1-(5-phospho-D-ribosyl)-AMP 1,6-hydrolase (MNXR4424_i), EC 3.5.4.19
   1-(5-phospho-D-ribosyl)-5-[(5-phospho-D-ribosylamino)methylideneamino]imidazole-4-carboxamide(4-) <=> 1-(5-phosphoribosyl)-5'-AMP + H2O  (intracellular)
   Genes: ECs2827 or MetaCyc_GJFA_2791_MONOMER

9. L-histidinal:NAD+ oxidoreductase (MNXR59227_i), EC 1.1.1.23
   H2O + L-histidinal + NAD(+) <=> 2 H(+) + NADH(2-) + L-histidine zwitterion  (intracellular)
   Genes: ECs2821 or MetaCyc_GJFA_2785_MONOMER

10. L-Histidinol:NAD+ oxidoreductase (MNXR58251_i), EC 1.1.1.23
   H(+) + NADH(2-) + L-histidinal <=> L-histidinol(1+) + NAD(+)  (intracellular)
   Genes: ECs2821 or MetaCyc_GJFA_2785_MONOMER

Genes: ECs2820, MetaCyc_GJFA_2784_MONOMER, ECs2821, MetaCyc_GJFA_2785_MONOMER, ECs2823, MetaCyc_GJFA_2787_MONOMER, ECs2822, MetaCyc_GJFA_2786_MONOMER, ECs2825, MetaCyc_GJFA_2789_MONOMER, ECs2827, MetaCyc_GJFA_2791_MONOMER, ECs2826, ECs2824, MetaCyc_GJFA_2788_MONOMER, MetaCyc_GJFA_2790_MONOMER